One subsystem of Path2Models BMID000000142502, a genome-scale metabolic model of Staphylococcus aureus subsp. aureus (strain ED133): 7 reactions and 8 genes.
The model assigns no subsystems; reactions are grouped by the KEGG pathway of their KEGG reaction, so a group may be only a fragment of its pathway. Arrows are two-way because the pipeline did not curate directions.

reaction | equation | compartment | EC | gene rule | PMID
Thiamin hydrolase | H2O + Thiamine <=> H(+) + 4-amino-5-hydroxymethyl-2-methylpyrimidine + 5-(2-hydroxyethyl)-4-methylthiazole | intracellular | 3.5.99.2 | SAOV_2135c | -
ATP:4-amino-5-hydroxymethyl-2-methylpyrimidine 5-phosphotransferase | H(+) + ADP + 4-amino-2-methyl-5-phosphonatomethylpyrimidine(2-) <=> ATP + 4-amino-5-hydroxymethyl-2-methylpyrimidine | intracellular | 2.7.1.49 | SAOV_2134c | -
ATP:4-methyl-5-(2-hydroxyethyl)-thiazole 2-phosphotransferase | H(+) + ADP + 4-methyl-5-(2-phosphonatooxyethyl)thiazole(2-) <=> ATP + 5-(2-hydroxyethyl)-4-methylthiazole | intracellular | 2.7.1.50 | SAOV_2133c | -
L-cysteine:[ThiI] sulfurtransferase | L-cysteine zwitterion + [Enzyme]-cysteine <=> L-alanine zwitterion + [Enzyme]-S-sulfanylcysteine | intracellular | 2.8.1.7 | SAOV_0861 or SAOV_1620 or SAOV_1703 | -
R07461 | [Enzyme]-S-sulfanylcysteine + C15813 <=> C15814 | intracellular | - | SAOV_1702 | -
ATP:4-amino-2-methyl-5-phosphomethylpyrimidine phosphotransferase | 2-Methyl-4-amino-5-hydroxymethylpyrimidine diphosphate + ADP <=> ATP + 4-amino-2-methyl-5-phosphonatomethylpyrimidine(2-) | intracellular | 2.7.4.7 | SAOV_2134c | -
2-methyl-4-amino-5-hydroxymethylpyrimidine-diphosphate:4-methyl-5-(2-phosphoethyl)-thiazole 2-methyl-4-aminopyridine-5-methenyltransferase | H(+) + 2-Methyl-4-amino-5-hydroxymethylpyrimidine diphosphate + 4-methyl-5-(2-phosphonatooxyethyl)thiazole(2-) <=> diphosphate(3-) + thiamine(1+) monophosphate(2-) | intracellular | 2.5.1.3 | SAOV_2132c | -

Subsystem: Thiamine metabolism